Pantothenate and CoA biosynthesis in Methanosarcina barkeri str. Fusaro
Subsystem of Methanosarcina_barkeri_str._fusaro_SEED_model (yw595/SEED), a genome-scale metabolic model of Methanosarcina barkeri str. Fusaro. It holds 10 reactions and 8 genes.
The model file names no subsystems; reactions are grouped by the subsystem or pathway that their identifiers have in BiGG, VMH, KEGG or MetaCyc, so a group may be only a fragment of its pathway.

1. 2-Acetolactate pyruvate-lyase (carboxylating) (rxn00003), EC 4.1.3.18
   2 Pyruvate + H+ → CO2 + ALCTT  (cytosol)
   Genes: (MBd3285orMBd3018)and(MBd4841orMBd3276orMBd3284orMBd0585)

2. 2,3-Dihydroxy-3-methylbutanoate:NADP+ oxidoreductase (isomerizing) (rxn02186), EC 1.1.1.86
   NADPH + H+ + ALCTT ⇌ NADP + 2,3-Dihydroxy-isovalerate  (cytosol)
   Genes: MBd3286

3. 2,3-Dihydroxy-3-methylbutanoate hydro-lyase (rxn00898), EC 4.2.1.9
   2,3-Dihydroxy-isovalerate → H2O + 3-Methyl-2-oxobutanoate  (cytosol)
   Genes: MBd0262orMBd1086

4. 5,10-Methylenetetrahydrofolate:3-methyl-2-oxobutanoate (rxn00912), EC 2.1.2.11
   H2O + 3-Methyl-2-oxobutanoate + 5-10-Methylenetetrahydrofolate → Tetrahydrofolate + 2-Dehydropantoate  (cytosol)
   Genes: unknown gene

5. (R)-Pantoate:NADP+ 2-oxidoreductase (rxn01790), EC 1.1.1.169
   NADPH + H+ + 2-Dehydropantoate → NADP + Pantoate  (cytosol)
   Genes: unknown gene

6. ATP:pantothenate 4'-phosphotransferase (rxn12510), EC 2.7.1.33
   ATP + PAN → ADP + 4-phosphopantothenate  (cytosol)
   Genes: MBd2142

7. phosphopantothenate-cysteine ligase (rxn09177), EC 6.3.2.5
   CTP + L-Cysteine + 4-phosphopantothenate → PPi + CMP + (R)-4'-Phosphopantothenoyl-L-cysteine  (cytosol)
   Genes: MBd2141

8. N-[(R)-4'-Phosphopantothenoyl]-L-cysteine carboxy-lyase (rxn02341), EC 4.1.1.36
   H+ + (R)-4'-Phosphopantothenoyl-L-cysteine → CO2 + Phosphopantetheine  (cytosol)
   Genes: MBd2141

9. ATP:pantetheine-4'-phosphate adenylyltransferase (rxn02175), EC 2.7.7.3
   ATP + Phosphopantetheine → PPi + Dephospho-CoA  (cytosol)
   Genes: MBd1131

10. ATP:dephospho-CoA 3'-phosphotransferase (rxn00100), EC 2.7.1.24
   ATP + Dephospho-CoA → ADP + CoA  (cytosol)
   Genes: MBd3381